One subsystem of Path2Models BMID000000141918, a genome-scale metabolic model of Corynebacterium jeikeium (strain K411): 7 reactions and 12 genes.
The model assigns no subsystems; reactions are grouped by the KEGG pathway of their KEGG reaction, so a group may be only a fragment of its pathway. Arrows are two-way because the pipeline did not curate directions.

- H(+) + L-glutamine zwitterion + ADP + phosphate ⇌ NH4(+) + ATP + L-glutamate in the intracellular. L-Glutamate:ammonia ligase (ADP-forming) (EC 6.3.1.2), encoded by jk0675 or jk0702.
- H(+) + 2-oxoglutarate + L-glutamine zwitterion + NADPH ⇌ NADP(+) + 2 L-glutamate in the intracellular. L-Glutamate:NADP+ oxidoreductase (transaminating) (EC 1.4.1.13), encoded by jk0076 or jk0077 or jk1192 or jk0714 or MetaCyc_GJ8V_79_MONOMER or MetaCyc_GJ8V_80_MONOMER.
- H(+) + NADH(2-) + 2-oxoglutarate + L-glutamine zwitterion ⇌ NAD(+) + 2 L-glutamate in the intracellular. L-glutamate:NAD+ oxidoreductase (transaminating) (EC 1.4.1.14), encoded by jk0076 or jk0077 or jk1192 or jk0714.
- H2O + NADP(+) + L-glutamate ⇌ H(+) + NH4(+) + 2-oxoglutarate + NADPH in the intracellular. L-Glutamate:NADP+ oxidoreductase (deaminating) (EC 1.4.1.13, 1.4.1.2, 1.4.1.3, 1.4.1.4), encoded by jk1192 or jk0076 or jk0077 or MetaCyc_GJ8V_79_MONOMER or MetaCyc_GJ8V_80_MONOMER or MetaCyc_GJ8V_1234_MONOMER.
- H2O + NAD(+) + L-glutamate ⇌ H(+) + NADH(2-) + NH4(+) + 2-oxoglutarate in the intracellular. L-glutamate:NAD+ oxidoreductase (deaminating) (EC 1.4.1.2, 1.4.1.3, 1.4.1.4), encoded by jk1192 or jk0076 or jk0077.
- H(+) + nitrite + H2O + flavin mononucleotide + acetaldehyde ⇌ FMNH2 + nitroethane + dioxygen in the intracellular. ethylnitronate:oxygen 2-oxidoreductase (nitrite-forming) (EC 1.13.12.16), encoded by jk0070.
- H(+) + bicarbonate ⇌ CO(2) + H2O in the intracellular. carbonate hydro-lyase (carbon-dioxide-forming) (EC 1.6.5.4, 4.2.1.1), encoded by jk0303 or MetaCyc_GJ8V_309_MONOMER.

Subsystem: Nitrogen metabolism